Fatty acid activation in Serratia marcescens subsp marcescens Db11
Subsystem of EMBL GEMs Serratia marcescens subsp marcescens Db11, a genome-scale metabolic model of Serratia marcescens subsp marcescens Db11. It holds 5 reactions and 2 genes.
The model file names no subsystems; reactions are grouped by the subsystem or pathway that their identifiers have in BiGG, VMH, KEGG or MetaCyc, so a group may be only a fragment of its pathway.

1. Fatty acid  CoA ligase  hexadecanoate, EC 6.2.1.3
   ATP + CoA + Hexadecanoate (n-C16:0) → AMP + Palmitoyl-CoA (n-C16:0CoA) + Diphosphate  (cytosol)
   Genes: WP_025301561.1 or WP_038629655.1

2. Fatty acid  CoA ligase  hexadecenoate
   ATP + CoA + Hexadecenoate (n-C16:1) → AMP + Hexadecenoyl-CoA (n-C16:1CoA) + Diphosphate  (cytosol)
   Genes: WP_038629655.1

3. Fatty acid  CoA ligase  octadecanoate, EC 6.2.1.3
   ATP + CoA + Octadecanoate (n-C18:0) → AMP + Diphosphate + Stearoyl-CoA (n-C18:0CoA)  (cytosol)
   Genes: WP_038629655.1

4. Fatty acid  CoA ligase  octadecenoate
   ATP + CoA + Octadecenoate (n-C18:1) → AMP + Octadecenoyl-CoA (n-C18:1CoA) + Diphosphate  (cytosol)
   Genes: WP_038629655.1

5. Fatty-acid--CoA ligase (octanoate), EC 6.2.1.3
   ATP + CoA + Octanoate (n-C8:0) → AMP + Octanoyl-CoA (n-C8:0CoA) + Diphosphate  (cytosol)
   Genes: WP_038629655.1